MAG4 (Sahak212/metabolic_models): 2-methylcitrate cycle II
Organism: an organism or community that the file does not name
3 reactions and 1 gene.

1. Propanoate:CoA ligase (AMP-forming), EC 6.2.1.17
   ATP + CoA + Propionate → PPi + H+ + AMP + Propionyl-CoA  (cytosol)
   Genes: contig_4_1006699_1008615

2. ATP:propanoate adenylyltransferase, EC 6.2.1.17
   ATP + Propionate → PPi + Propionyladenylate  (cytosol)
   Genes: contig_4_1006699_1008615

3. Propionyladenylate:CoA propionyltransferase, EC 6.2.1.17
   CoA + Propionyladenylate → H+ + AMP + Propionyl-CoA  (cytosol)
   Genes: contig_4_1006699_1008615